Lactobacillus crispatus strain UMNLC6 (Tjmoutinho/Lactobacillus): Nicotinate and nicotinamide metabolism
Organism: Lactobacillus crispatus
8 reactions and 7 genes.
The model file names no subsystems; reactions are grouped by the subsystem or pathway that their identifiers have in BiGG, VMH, KEGG or MetaCyc, so a group may be only a fragment of its pathway.

reaction | equation | compartment | EC | gene rule | PMID
Nicotinamide amidohydrolase | H2O + Nicotinamide => NH3 + Niacin | cytosol | 3.5.1.19, 3.5.1.4 | 47770__SBML_DOTGSBML_DOT__peg_._1507 | -
Nicotinate D-ribonucleotide:diphosphate phosphoribosyltransferase | PPi + Nicotinate ribonucleotide <=> PRPP + Niacin | cytosol | 2.4.2.11 | 47770__SBML_DOTGSBML_DOT__peg_._1873 | -
Nicotinate-nucleotide:pyrophosphate phosphoribosyltransferase (carboxylating) | H+ + PRPP + Quinolinate => CO2 + PPi + Nicotinate ribonucleotide | cytosol | 2.4.2.19 | 47770__SBML_DOTGSBML_DOT__peg_._5 | -
ATP:nicotinamide-nucleotide adenylyltransferase | ATP + Nicotinate ribonucleotide <=> PPi + Deamido-NAD | cytosol | 2.7.7.1, 2.7.7.18 | 47770__SBML_DOTGSBML_DOT__peg_._338 or 47770__SBML_DOTGSBML_DOT__peg_._338 | -
deamido-NAD+:ammonia ligase (AMP-forming) | ATP + NH3 + Deamido-NAD => NAD + PPi + AMP + 2 H+ | cytosol | 6.3.1.5, 6.3.5.1 | 47770__SBML_DOTGSBML_DOT__peg_._1874 | -
ATP:N-ribosylnicotinamide 5'-phosphotransferase | ATP + N-Ribosylnicotinamide <=> ADP + H+ + Nicotinamide ribonucleotide | cytosol | 2.7.1.22 | 47770__SBML_DOTGSBML_DOT__peg_._407 | -
ATP:nicotinamide-nucleotide adenylyltransferase | ATP + Nicotinamide ribonucleotide <=> NAD + PPi | cytosol | 2.7.7.1, 2.7.7.18 | 47770__SBML_DOTGSBML_DOT__peg_._338 | -
ATP:NAD+ 2'-phosphotransferase | ATP + NAD <=> NADP + ADP + H+ | cytosol | 2.7.1.23 | 47770__SBML_DOTGSBML_DOT__peg_._2010 | -